Pathway: Two-component system - Pseudomonas aeruginosa PAO581
KEGG pathway paeo02020
Organism: Pseudomonas aeruginosa PAO581 (Prokaryotes > Bacteria > other Gammaproteobacteria > Pseudomonas)
Derived from the reference map by orthology, which does not show that the pathway is active here.
Class: Environmental Information Processing > Signal transduction

Two-component signal transduction systems enable bacteria to sense, respond, and adapt to changes in their environment or in their intracellular state. Each two-component system consists of a sensor protein-histidine kinase (HK) and a response regulator (RR). In the prototypical two-component pathway, the sensor HK phosphorylates its own conserved His residue in response to a signal(s) in the environment. Subsequently, the phosphoryl group of HK is transferred onto a specific Asp residue on the RR. The activated RR can then effect changes in cellular physiology, often by regulating gene expression. Two-component pathways thus often enable cells to sense and respond to stimuli by inducing changes in transcription.

## Interactions and regulation (reference wiring, genes placed by orthology)
  Orthophosphate is linked to phoR (relation type not given).
  phoR activates phoB by phosphorylation.
  phoB induces expression of phoA.
  Nitrate/Nitrite is linked to M801_3870 [narX] (relation type not given).
  M801_3870 [narX] activates M801_3871 [narL] by phosphorylation.
  M801_3871 [narL] induces expression of M801_3867 [narG], narH, narJ and narI.
  Magnesium cation is linked to M801_1218 [phoQ] (relation type not given).
  M801_1218 [phoQ] activates M801_1217 [phoP] by phosphorylation.
  M801_1217 [phoP] induces expression of M801_2165 [pagO] and M801_195 [phoN].
  Polymyxin B is linked to M801_1218 [phoQ] (relation type not given).
  Potassium cation is linked to M801_5242 [envZ] (relation type not given).
  M801_5242 [envZ] activates M801_5243 [ompR] by phosphorylation.
  M801_1196 [rstB] activates M801_1195 [rstA] by phosphorylation.
  creC activates M801_474 [creB] by phosphorylation.
  M801_3181 [cpxR] induces expression of M801_792 [degP].
  csrA induces expression of M801_960 [barA].
  M801_960 [barA] activates M801_2531 [uvrY] by phosphorylation.
  Copper is linked to M801_1478 [cusS] group (M801_1478 [cusS], M801_2460 [cusS], M801_2775 [cusS], M801_4922 [cusS]) (relation type not given).
  M801_1478 [cusS] group activates copR group (copR, M801_1477 [cusR], M801_2459 [cusR], M801_4920 [cusR]) by phosphorylation.
  bvgS/M801_2526 [evgS] activates bvgA by phosphorylation.
  L-Noradrenaline/L-Adrenaline activates M801_4807 [qseC].
  M801_4807 [qseC] activates M801_4806 [qseB] by phosphorylation.
  M801_4806 [qseB] induces expression of fliC, M801_1495 [fliA] and motA/M801_1500 [motA].
  Potassium cation activates kdpD.
  kdpD activates M801_1681 [kdpE] by phosphorylation.
  M801_1681 [kdpE] induces expression of kdpA, kdpB, kdpC and kdpF.
  M801_781 [tctE] activates M801_780 [tctD] by phosphorylation.
  M801_780 [tctD] induces expression of M801_776 [tctA]/M801_2279 [tctA], M801_777 [tctB]/M801_2280 [tctB] and M801_778 [tctC]/M801_2281 [tctC].
  M801_4300 [pprA] activates M801_4303 [pprB] by phosphorylation.
  M801_4303 [pprB] induces expression of M801_4668 [cupE] group (M801_4668 [cupE], M801_4669 [cupE], M801_4673 [cupE], M801_4670 [cupE], M801_4671 [fimC], M801_2194 [fimC], M801_4081 [fimC], M801_4672 [fimD], M801_2195 [fimD], M801_1027 [fimD], M801_4080 [fimD]), M801_4313 [flp] and cpaB group (cpaB, M801_4311 [cpaC], M801_4310 [cpaE], M801_4309 [cpaF], M801_4308 [tadB], M801_4307 [tadC], M801_4306 [tadD], M801_4304 [tadG]).
  Nitrogen is linked to M801_5162 [glnL] (relation type not given).
  M801_5162 [glnL] activates ntrC by phosphorylation.
  ntrC induces expression of glnA group (glnA, M801_302 [glnA], M801_304 [glnA], M801_2103 [glnA], M801_5560 [glnA], M801_5574 [glnA], M801_1609 [glnA], M801_3340 [glnA]).
  Succinate/(S)-Malate/L-Aspartate is linked to M801_5564 [dctB]/M801_5207 [dctB] (relation type not given).
  M801_5564 [dctB]/M801_5207 [dctB] activates M801_5563 [dctD]/M801_5208 [dctD] by phosphorylation.
  M801_5563 [dctD]/M801_5208 [dctD] induces expression of dctA/M801_125 [dctA].
  M801_4561 [pilS] activates the complex of M801_4562 [pilR] + rpoN by phosphorylation.
  kinB activates algB by phosphorylation.
  algB induces expression of algD.
  L-Noradrenaline/L-Adrenaline is linked to M801_4807 [qseC] (relation type not given).
  The complex of M801_422 [pilJ] + M801_424 [chpA] + M801_421 [pilI] activates M801_419 [pilG] and M801_420 [pilH] by phosphorylation.
  The complex of M801_183 [cheA]/M801_1498 [cheA] + bdlA group (bdlA, M801_1604 [aer], M801_1991 [mcp], M801_2888 [mcp], M801_4531 [mcp], M801_4651 [mcp], M801_1290 [mcp], M801_4950 [mcp], M801_2501 [mcp], M801_2515 [mcp], M801_1652 [mcp], M801_1692 [mcp], M801_2598 [mcp], M801_2600 [mcp], M801_4296 [mcp], M801_4314 [mcp], M801_5110 [mcp], M801_4316 [mcp], M801_4317 [mcp], M801_181 [mcp], M801_185 [mcp]) + M801_182 [cheW]/M801_1503 [cheW]/M801_1504 [cheW] activates cheY/M801_184 [cheY], cheB2/cheB1 and M801_3333 [cheV] by phosphorylation.
  cheB2/cheB1 inhibits bdlA group by demethylation.
  M801_180 [cheR]/M801_3332 [cheR] activates bdlA group by methylation.
  Colistin (INN)/Polymyxin B (INN) is linked to M801_1851 [parS] (relation type not given).
  M801_1851 [parS] activates M801_1852 [parR] by phosphorylation.
  M801_1852 [parR] represses expression of oprD.
  M801_1852 [parR] induces expression of M801_2082 [mexX] and M801_2081 [mexY].
  The complex of M801_3697 [wspA] + M801_3696 [wspB]/M801_3694 [wspD] + M801_3693 [wspE] activates M801_3691 [wspR] and M801_3692 [wspF] by phosphorylation.
  M801_3692 [wspF] inhibits M801_3697 [wspA] by demethylation.
  M801_3691 [wspR] is linked to 3',5'-Cyclic diGMP (relation type not given).
  M801_424 [chpA] activates M801_425 [chpB] by phosphorylation.
  M801_425 [chpB] inhibits M801_422 [pilJ] by demethylation.
  M801_423 [pilK] activates M801_422 [pilJ] by methylation.
  Fe-enterobactin is linked to pfeS (relation type not given).
  pfeS activates M801_961 [pfeR]/M801_2634 [pfeR] by phosphorylation.
  M801_961 [pfeR]/M801_2634 [pfeR] induces expression of M801_963 [fepA]/M801_2636 [fepA].
  M801_3695 [wspC] activates M801_3697 [wspA] by methylation.
  M801_5307 [algZ] activates M801_5306 [algR] by phosphorylation.
  M801_5306 [algR] induces expression of algD.
  M801_1134 [flrA] induces expression of M801_1135 [flrB].
  M801_1135 [flrB] activates M801_1136 [flrC] by phosphorylation.
  rpoN induces expression of M801_1135 [flrB].
  rpoN induces expression of M801_1375 [aauS].
  M801_1375 [aauS] activates M801_1374 [aauR] by phosphorylation.
  M801_1374 [aauR] induces expression of ansB, M801_1378 [gltL], M801_1379 [gltK], M801_1380 [gltJ] and M801_1381 [gltI].
  L-Glutamate is linked to M801_1375 [aauS] (relation type not given).
  M801_4505 [regB] activates M801_4504 [regA] by phosphorylation.
  M801_4504 [regA] induces expression of nirM, petA, M801_4440 [CYTB], M801_4439 [CYC1], ccoN, ccoO, M801_1594 [ccoQ]/M801_1598 [ccoQ], ccoP, M801_3925 [cydA] and cydB.
  M801_2791 [sagS] activates M801_3329 [hptB] by phosphorylation.
  M801_3329 [hptB] activates M801_3330 [hsbR] by phosphorylation.
  M801_3330 [hsbR] inhibits M801_3331 [hsbA] by phosphorylation.
  M801_3331 [hsbA] inhibits flgM.
  flgM inhibits M801_1495 [fliA].
  M801_1655 [two-component system, sensor histidine kinase] activates M801_3329 [hptB] by phosphorylation.
  M801_2037 [two-component system, sensor histidine kinase] activates M801_3329 [hptB] by phosphorylation.

## Genes
  phoR (M801_5406): phosphate regulon sensor kinase PhoR [K07636; EC 2.7.13.3]
  phoB (M801_5405): phosphate regulon transcriptional regulatory protein PhoB [K07657]
  phoA (M801_3277): alkaline phosphatase H [K01077; EC 3.1.3.1]
  M801_3905: phoD-like phosphatase family protein [K01113; EC 3.1.3.1]
  pstS (M801_5414): alkaline phosphatase L [K02040]
  M801_2485: PBP superfamily domain protein [K02040]
  M801_1218: his Kinase A domain protein [K07637; EC 2.7.13.3]
  M801_1217: hypothetical protein [K07660]
  M801_2165: eamA-like transporter family protein [K07790]
  M801_195: PAP2 superfamily protein [K09474; EC 3.1.3.2]
  M801_5242: HAMP domain protein [K07638; EC 2.7.13.3]
  M801_5243: hypothetical protein [K07659]
  M801_3181: hypothetical protein [K07662]
  M801_1196: HAMP domain protein [K07639; EC 2.7.13.3]
  M801_1195: hypothetical protein [K07661]
  M801_792: peptidase Do family protein [K04771; EC 3.4.21.107]
  creC (M801_475): sensor protein CreC [K07641; EC 2.7.13.3]
  M801_474: hypothetical protein [K07663]
  M801_2465: efflux transporter, RND family, MFP subunit [K07799]
  M801_2464: acrB/AcrD/AcrF family protein [K07788]
  mdtC (M801_2463): multidrug resistance protein MdtC [K07789]
  M801_3540: aminotransferase class I and II family protein [K07806; EC 2.6.1.87]
  M801_1478: heavy metal sensor kinase family protein [K07644; EC 2.7.13.3]
  M801_2460: heavy metal sensor kinase family protein [K07644; EC 2.7.13.3]
  M801_2775: heavy metal sensor kinase family protein [K07644; EC 2.7.13.3]
  M801_4922: heavy metal sensor kinase family protein [K07644; EC 2.7.13.3]
  M801_1477: response regulator [K07665]
  M801_2459: response regulator [K07665]
  M801_4920: response regulator [K07665]
  copR (M801_2774): transcriptional activator protein CopR [K07665]
  M801_4807: his Kinase A domain protein [K07645; EC 2.7.13.3]
  M801_4806: response regulator [K07666]
  fliC (M801_1129): B-type flagellin [K02406]
  M801_1495: RNA polymerase sigma factor, FliA/WhiG family protein [K02405]
  motA (M801_4991): flagellar motor stator protein MotA [K02556]
  M801_1500: motA/TolQ/ExbB proton channel family protein [K02556]
  kdpD (M801_1680): sensor protein KdpD [K07646; EC 2.7.13.3]
  M801_1681: hypothetical protein [K07667]
  kdpA (M801_1677): K+-transporting ATPase, A subunit [K01546]
  kdpB (M801_1678): K+-transporting ATPase, B subunit [K01547; EC 7.2.2.6]
  kdpC (M801_1679): K+-transporting ATPase, C subunit [K01548]
  kdpF (M801_1676): K+-transporting ATPase, F subunit [K01545]
  M801_781: HAMP domain protein [K07649; EC 2.7.13.3]
  M801_780: response regulator [K07774]
  M801_776: tripartite tricarboxylate transporter TctA family protein [K07793]
  M801_2279: tripartite tricarboxylate transporter TctA family protein [K07793]
  M801_777: tripartite tricarboxylate transporter TctB family protein [K07794]
  M801_2280: tripartite tricarboxylate transporter TctB family protein [K07794]
  M801_778: tripartite tricarboxylate transporter receptor family protein [K07795]
  M801_2281: tripartite tricarboxylate transporter receptor family protein [K07795]
  M801_118: cytochrome oxidase assembly family protein [K02259; EC 1.17.99.9]
  dnaA (M801_1): chromosomal replication initiator protein DnaA [K02313]
  M801_951: hypothetical protein [K14205; EC 2.3.2.3]
  M801_1851: HAMP domain protein [K18072; EC 2.7.13.3]
  M801_1852: hypothetical protein [K18073]
  oprD (M801_992): porin D [K18093; EC 3.4.21.-]
  oprD (M801_2648): porin D [K18093; EC 3.4.21.-]
  oprD (M801_194): porin D [K18093; EC 3.4.21.-]
  M801_2082: efflux transporter, RND family, MFP subunit [K18094]
  M801_2081: : RND transporter, hydrophobe/amphiphile efflux-1 family protein [K18095]
  M801_3773: D-ala-D-ala dipeptidase family protein [K08641; EC 3.4.13.22]
  M801_773: vanW like family protein [K18346]
  pfeS (M801_2635): sensor protein pfeS [K19609; EC 2.7.13.3]
  pfeS (M801_962): sensor protein pfeS [K19609; EC 2.7.13.3]
  M801_961: hypothetical protein [K19610]
  M801_2634: hypothetical protein [K19610]
  M801_963: TonB-dependent siderophore receptor family protein [K19611]
  M801_2636: TonB-dependent siderophore receptor family protein [K19611]
  M801_3459: malic enzyme, NAD binding domain protein [K00027; EC 1.1.1.38]
  M801_5307: histidine kinase family protein [K08082; EC 2.7.13.3]
  M801_5306: response regulator [K08083]
  algD (M801_3528): GDP-mannose 6-dehydrogenase [K00066; EC 1.1.1.132]
  M801_3870: HAMP domain protein [K07673; EC 2.7.13.3]
  M801_3871: bacterial regulatory s, luxR family protein [K07684]
  M801_3867: nitrate reductase, alpha subunit [K00370; EC 1.7.5.1, 1.7.99.-]
  narH (M801_3866): nitrate reductase, beta subunit [K00371; EC 1.7.5.1, 1.7.99.-]
  narI (M801_3864): respiratory nitrate reductase, gamma subunit [K00374; EC 1.7.5.1, 1.7.99.-]
  narJ (M801_3865): nitrate reductase molybdenum cofactor assembly chaperone [K00373]
  M801_3703: bacterial regulatory s, luxR family protein [K07687]
  M801_4076: bacterial regulatory s, luxR family protein [K07687]
  M801_2867: bacterial regulatory s, luxR family protein [K07687]
  M801_960: HAMP domain protein [K07678; EC 2.7.13.3]
  M801_2531: bacterial regulatory s, luxR family protein [K07689]
  csrA (M801_933): carbon storage regulator [K03563]
  bvgS (M801_3941): virulence sensor protein BvgS [K07679; EC 2.7.13.3]
  M801_2526: his Kinase A domain protein [K07679; EC 2.7.13.3]
  bvgA (M801_3017): virulence factors putative positive transcription regulator BvgA [K07690]
  bvgA (M801_3943): virulence factors putative positive transcription regulator BvgA [K07690]
  bvgA (M801_35): virulence factors putative positive transcription regulator BvgA [K07690]
  M801_4300: sensory box protein [K27076; EC 2.7.13.3]
  M801_4303: bacterial regulatory s, luxR family protein [K27077]
  M801_4668: fimbrial family protein [K27078]
  M801_4669: spore Coat Protein U domain protein [K27078]
  M801_4673: spore Coat Protein U domain protein [K27078]
  M801_4670: spore Coat Protein U domain protein [K27078]
  M801_4671: hypothetical protein [K07346]
  M801_2194: hypothetical protein [K07346]
  M801_4081: hypothetical protein [K07346]
  M801_4672: outer membrane usher family protein [K07347]
  M801_2195: hypothetical protein [K07347]
  M801_1027: hypothetical protein [K07347]
  M801_4080: hypothetical protein [K07347]
  M801_4313: flp/Fap pilin component family protein [K02651]
  cpaB (M801_4312): Flp pilus assembly protein CpaB [K02279]
  M801_4311: bacterial type II and III secretion system family protein [K02280]
  M801_4310: response regulator [K02282]
  M801_4309: type II/IV secretion system family protein [K02283; EC 7.4.2.8]
  M801_4308: type II secretion system (T2SS), F family protein [K12510]
  M801_4307: type II secretion system (T2SS), F family protein [K12511]
  M801_4306: tetratricopeptide repeat family protein [K27079]
  M801_4304: tad-like Flp pilus-assembly family protein [K27080]
  glnD (M801_3647): protein-P-II uridylyltransferase [K00990; EC 2.7.7.59]
  M801_5162: PAS fold family protein [K07708; EC 2.7.13.3]
  ntrC (M801_5163): nitrogen regulation protein NR [K07712]
  M801_302: glutamine synthetase, catalytic domain protein [K01915; EC 6.3.1.2]
  M801_304: glutamine synthetase, catalytic domain protein [K01915; EC 6.3.1.2]
  M801_2103: glutamine synthetase, catalytic domain protein [K01915; EC 6.3.1.2]
  M801_5560: glutamine synthetase, catalytic domain protein [K01915; EC 6.3.1.2]
  M801_5574: glutamine synthetase, catalytic domain protein [K01915; EC 6.3.1.2]
  M801_1609: glutamine synthetase, catalytic domain protein [K01915; EC 6.3.1.2]
  M801_3340: glutamine synthetase, catalytic domain protein [K01915; EC 6.3.1.2]
  glnA (M801_5157): glutamine synthetase, type I [K01915; EC 6.3.1.2]
  M801_4755: AAA domain family protein [K07713]
  M801_2064: short chain fatty acid transporter family protein [K02106]
  M801_2063: acetyl-CoA C-acetyltransferase family protein [K00626; EC 2.3.1.9]
  M801_3920: acetyl-CoA C-acetyltransferase family protein [K00626; EC 2.3.1.9]
  M801_1783: acetyl-CoA C-acetyltransferase family protein [K00626; EC 2.3.1.9]
  M801_4816: acetyl-CoA C-acetyltransferase family protein [K00626; EC 2.3.1.9]
  M801_2491: acetyl-CoA C-acetyltransferase family protein [K00626; EC 2.3.1.9]
  M801_5564: his Kinase A domain protein [K10125; EC 2.7.13.3]
  M801_5207: his Kinase A domain protein [K10125; EC 2.7.13.3]
  M801_5563: AAA domain family protein [K10126]
  M801_5208: AAA domain family protein [K10126]
  dctA (M801_1221): aerobic C4-dicarboxylate transport protein [K11103]
  M801_125: dicarboxylate symporter family protein [K11103]
  M801_4561: his Kinase A domain protein [K02668; EC 2.7.13.3]
  M801_4562: bacterial regulatory, Fis family protein [K02667]
  rpoN (M801_4473): RNA polymerase sigma-54 factor [K03092]
  kinB (M801_5536): alginate biosynthesis sensor protein kinB [K11383; EC 2.7.13.3]
  algB (M801_5535): alginate biosynthesis transcriptional regulatory protein AlgB [K11384]
  M801_180: cheR methyltransferase, all-alpha domain protein [K00575; EC 2.1.1.80]
  M801_3332: methyltransferase domain protein [K00575; EC 2.1.1.80]
  M801_1991: sensory box protein [K03406]
  M801_2888: methyl-accepting chemotaxis (MCP) signaling domain protein [K03406]
  M801_4531: methyl-accepting chemotaxis (MCP) signaling domain protein [K03406]
  M801_4651: methyl-accepting chemotaxis (MCP) signaling domain protein [K03406]
  M801_1290: methyl-accepting chemotaxis (MCP) signaling domain protein [K03406]
  bdlA (M801_1463): biofilm dispersion protein BdlA [K03406]
  M801_4950: methyl-accepting chemotaxis (MCP) signaling domain protein [K03406]
  M801_2501: methyl-accepting chemotaxis (MCP) signaling domain protein [K03406]
  M801_2515: methyl-accepting chemotaxis (MCP) signaling domain protein [K03406]
  M801_1652: methyl-accepting chemotaxis (MCP) signaling domain protein [K03406]
  M801_1692: methyl-accepting chemotaxis (MCP) signaling domain protein [K03406]
  M801_2598: methyl-accepting chemotaxis (MCP) signaling domain protein [K03406]
  M801_2600: methyl-accepting chemotaxis (MCP) signaling domain protein [K03406]
  M801_4296: methyl-accepting chemotaxis (MCP) signaling domain protein [K03406]
  M801_4314: methyl-accepting chemotaxis (MCP) signaling domain protein [K03406]
  M801_5110: methyl-accepting chemotaxis (MCP) signaling domain protein [K03406]
  M801_4316: methyl-accepting chemotaxis (MCP) signaling domain protein [K03406]
  M801_4317: methyl-accepting chemotaxis (MCP) signaling domain protein [K03406]
  M801_181: methyl-accepting chemotaxis (MCP) signaling domain protein [K03406]
  M801_185: methyl-accepting chemotaxis (MCP) signaling domain protein [K03406]
  M801_1604: sensory box protein [K03776]
  M801_182: cheW-like domain protein [K03408]
  M801_1503: cheW-like domain protein [K03408]
  M801_1504: cheW-like domain protein [K03408]
  M801_183: cheW-like domain protein [K03407; EC 2.7.13.3]
  M801_1498: cheW-like domain protein [K03407; EC 2.7.13.3]
  M801_184: response regulator [K03413]
  cheY (M801_1496): chemotaxis protein CheY [K03413]
  cheB2 (M801_178): response regulator [K03412; EC 3.1.1.61, 3.5.1.44]
  cheB1 (M801_1499): response regulator [K03412; EC 3.1.1.61, 3.5.1.44]
  M801_3333: cheW-like domain protein [K03415]
  M801_423: cheR methyltransferase, all-alpha domain protein [K02661]
  M801_422: methyl-accepting chemotaxis (MCP) signaling domain protein [K02660]
  M801_421: cheW-like domain protein [K02659]
  M801_424: cheW-like domain protein [K06596]
  M801_419: response regulator [K02657]
  M801_420: response regulator [K02658]
  M801_425: cheB methylesterase family protein [K06597]
  M801_426: cheW-like domain protein [K06598]
  M801_3695: cheR methyltransferase, SAM binding domain protein [K13486]
  M801_3697: methyl-accepting chemotaxis (MCP) signaling domain protein [K13487]
  M801_3696: cheW-like domain protein [K13488]
  M801_3694: cheW-like domain protein [K13489]
  M801_3693: cheW-like domain protein [K13490]
  M801_3692: cheB methylesterase family protein [K13491; EC 3.1.1.61]
  M801_3691: diguanylate cyclase domain protein [K11444; EC 2.7.7.65]
  M801_4633: TRAP transporter solute receptor, DctP family protein [K11688]
  M801_912: TRAP transporter solute receptor, DctP family protein [K11688]
  M801_5209: TRAP transporter solute receptor, DctP family protein [K11688]
  M801_913: tripartite ATP-independent periplasmic transporter [K11689]
  M801_5210: tripartite ATP-independent periplasmic transporter [K11689]
  M801_5211: TRAP transporter, DctM subunit [K11690]
  M801_914: TRAP transporter, DctM subunit [K11690]
  M801_4194: bacterial regulatory s, luxR family protein [K14987]
  M801_1134: AAA domain family protein [K10941]
  M801_1135: sensory box protein [K10942; EC 2.7.13.3]
  M801_1136: bacterial regulatory, Fis family protein [K10943]
  M801_1375: his Kinase A domain protein [K17060; EC 2.7.13.3]
  M801_1374: AAA domain family protein [K17061]
  M801_1378: ABC transporter family protein [K10004; EC 7.4.2.1]
  M801_1379: amino ABC transporter, permease, 3-TM region, His/Glu/Gln/Arg/opine family domain protein [K10002]
  M801_1380: amino ABC transporter, permease, 3-TM region, His/Glu/Gln/Arg/opine family domain protein [K10003]
  M801_1381: bacterial extracellular solute-binding s, 3 family protein [K10001]
  ansB (M801_1376): glutaminase-asparaginase [K05597; EC 3.5.1.38]
  vfr (M801_666): cyclic AMP receptor-like protein [K10914]
  M801_281: cyclic nucleotide-binding domain protein [K10914]
  glsA (M801_1682): glutaminase A [K01425; EC 3.5.1.2]
  M801_4505: his Kinase A domain protein [K15011; EC 2.7.13.3]
  M801_4504: bacterial regulatory, Fis family protein [K15012]
  petA (M801_4441): ubiquinol-cytochrome c reductase, iron-sulfur subunit [K00411; EC 7.1.1.8]
  M801_4440: hypothetical protein [K00412]
  M801_4439: cytochrome C1 family protein [K00413]
  nirM (M801_530): cytochrome c-551 [K08738]
  ccoN (M801_1596): cytochrome c oxidase, cbb3-type, subunit I [K00404; EC 7.1.1.9]
  ccoN (M801_4131): cytochrome c oxidase, cbb3-type, subunit I [K00404; EC 7.1.1.9]
  ccoN (M801_1912): cytochrome c oxidase, cbb3-type, subunit I [K00404; EC 7.1.1.9]
  ccoN (M801_1600): cytochrome c oxidase, cbb3-type, subunit I [K00404; EC 7.1.1.9]
  ccoO (M801_1595): cytochrome c oxidase, cbb3-type, subunit II [K00405]
  ccoO (M801_1599): cytochrome c oxidase, cbb3-type, subunit II [K00405]
  M801_1594: cbb3-type cytochrome oxidase component FixQ family protein [K00407]
  M801_1598: cbb3-type cytochrome oxidase component FixQ family protein [K00407]
  ccoP (M801_1593): cytochrome c oxidase, cbb3-type, subunit III [K00406]
  ccoP (M801_1597): cytochrome c oxidase, cbb3-type, subunit III [K00406]
  M801_3925: bacterial Cytochrome Ubiquinol Oxidase family protein [K00425; EC 7.1.1.7]
  cydB (M801_3924): cytochrome d ubiquinol oxidase, subunit II [K00426; EC 7.1.1.7]
  M801_4142: outer membrane efflux family protein [K12340]
  M801_5011: type I secretion outer membrane, TolC family protein [K12340]
  M801_4608: outer membrane efflux family protein [K12340]
  M801_2948: low molecular weight phosphotyrosine phosphatase family protein [K25307; EC 3.1.3.48]
  M801_3464: autoinducer synthetase family protein [K13061; EC 2.3.1.184]
  M801_3894: RNA polymerase sigma factor, sigma-70 family protein [K23514]
  M801_2113: RNA polymerase sigma factor, sigma-70 family protein [K23514]
  M801_484: RNA polymerase sigma factor, sigma-70 family protein [K23514]
  M801_1972: RNA polymerase sigma factor, sigma-70 family protein [K23514]
  M801_1971: fecR family protein [K07165]
  M801_1340: fecR family protein [K07165]
  M801_3895: fecR family protein [K07165]
  M801_3395: fecR family protein [K07165]
  M801_2114: fecR family protein [K07165]
  M801_483: fecR family protein [K07165]
  M801_156: fecR family protein [K07165]
  M801_2158: fecR family protein [K07165]
  M801_4930: fecR family protein [K07165]
  M801_2791: his Kinase A domain protein [K20973; EC 2.7.13.3]
  M801_1655: HAMP domain protein [K20974; EC 2.7.13.3]
  M801_2037: sensory box protein [K20975; EC 2.7.13.3]
  M801_3329: hpt domain protein [K20976]
  M801_3330: stage II sporulation E family protein [K20977]
  M801_3331: STAS domain protein [K20978]
  flgM (M801_3335): flagellar biosynthesis anti-sigma factor FlgM [K02398]
